A KEGG organism pathway
Organism: Rhodopseudomonas sp. P1 (Prokaryotes > Bacteria > Alphaproteobacteria > Rhodopseudomonas)
Derived from the reference map by orthology, which does not show that the pathway is active here.
Only part of this genome's gene assignments is listed here.

[Genes]
ffs (LRC39_03150): signal recognition particle 4.5S RNA [K01983]
secA (LRC39_02595): preprotein translocase subunit SecA [K03070; EC 7.4.2.8]
secB (LRC39_01545): preprotein translocase subunit SecB [K03071]
secE (LRC39_16815): preprotein translocase subunit SecE [K03073]
secF (LRC39_14245): preprotein translocase subunit SecF [K03074]
secG (LRC39_14545): preprotein translocase subunit SecG [K03075]
secY (LRC39_16585): preprotein translocase subunit SecY [K03076]
lepB (LRC39_04350): signal peptidase I [K03100; EC 3.4.21.89]
lepB (LRC39_13550): signal peptidase I [K03100; EC 3.4.21.89]
lspA (LRC39_22125): signal peptidase II [K03101; EC 3.4.23.36]
ffh (LRC39_01250): signal recognition particle subunit SRP54 [K03106; EC 3.6.5.4]
ftsY (LRC39_01055): fused signal recognition particle receptor [K03110]
tatB (LRC39_14330): sec-independent protein translocase protein TatB [K03117]
tatC (LRC39_14325): sec-independent protein translocase protein TatC [K03118]
yajC (LRC39_14255): preprotein translocase subunit YajC [K03210]
yidC (LRC39_03245): YidC/Oxa1 family membrane protein insertase [K03217]

Name of this pathway: Protein export - Rhodopseudomonas sp. P1
KEGG pathway rhoe03060
Class: Genetic Information Processing > Folding, sorting and degradation
